Xenobiotic tolerance in an organism or community that the file does not name
Subsystem of SRR9206206.asm1 (Gibbons-Lab/2021_microbiome_course_data), a genome-scale metabolic model of an organism or community that the file does not name. It holds 11 reactions and 4 genes.
The model file names no subsystems; reactions are grouped by the subsystem or pathway that their identifiers have in BiGG, VMH, KEGG or MetaCyc, so a group may be only a fragment of its pathway.

1. TNT nitroreductase 4 Hydroxylamino 2 6 dinitrotoluene
   H+ + 2 NADPH + 2 4 6 Trinitrotoluene -> 4 Hydroxylamino 2 6 dinitrotoluene + H2O + 2 NADP+  (cytosol)
   Genes: k141_615_77

2. 2 4 6 dinitrotoluene meisenheimer dihydrideTNT derived hydroxylamines condensation
   4 Hydroxylamino 2 6 dinitrotoluene + 2 4 6 trinitrotoluene Meisenheimer dihydride complex -> N N bis 3 5 dinitrotolyl amine + H2O + Nitrite  (cytosol)
   Genes: none (spontaneous)

3. N N bis 3 5 dinitrotolyl  amine extrusion pump
   N N bis 3 5 dinitrotolyl amine [cytosol] + H+ [periplasm] -> N N bis 3 5 dinitrotolyl amine [extracellular space] + H+ [cytosol]
   Genes: k141_1649_343 and k141_1649_344 and k141_1649_345

4. TNT nitroreductase 4 Hydroxylamino 2 6 dinitrotoluene
   H+ + 2 NADH + 2 4 6 Trinitrotoluene -> 4 Hydroxylamino 2 6 dinitrotoluene + H2O + 2 NAD+  (cytosol)
   Genes: k141_615_77

5. TNT nitroreductase 2 Hydroxylamino 4 6 dinitrotoluene
   H+ + 2 NADPH + 2 4 6 Trinitrotoluene -> 2 Hydroxylamino 4 6 dinitrotoluene + H2O + 2 NADP+  (cytosol)
   Genes: k141_615_77

6. 2 4 6 dinitrotoluene meisenheimer dihydrideTNT derived hydroxylamines condensation
   2 Hydroxylamino 4 6 dinitrotoluene + 2 4 6 trinitrotoluene Meisenheimer dihydride complex -> N 2 methyl 3 5 dinitrophenyl 4 methyl 3 5 dinitroaniline + H2O + Nitrite  (cytosol)
   Genes: none (spontaneous)

7. N  2 methyl 3 5 dinitrophenyl  4 methyl 3 5 dinitroaniline extrusion pump
   N 2 methyl 3 5 dinitrophenyl 4 methyl 3 5 dinitroaniline [cytosol] + H+ [periplasm] -> N 2 methyl 3 5 dinitrophenyl 4 methyl 3 5 dinitroaniline [extracellular space] + H+ [cytosol]
   Genes: k141_1649_343 and k141_1649_344 and k141_1649_345

8. TNT nitroreductase 2 Hydroxylamino 4 6 dinitrotoluene
   H+ + 2 NADH + 2 4 6 Trinitrotoluene -> 2 Hydroxylamino 4 6 dinitrotoluene + H2O + 2 NAD+  (cytosol)
   Genes: k141_615_77

9. TNT nitroreductase Meisenheimer monohydride complex forming
   H+ + NADPH + 2 2 4 6 Trinitrotoluene -> NADP+ + 2 2 4 6 Trinitrotoluene Meisenheimer monohydride complex  (cytosol)

10. TNT nitroreductase Meisenheimer dihydride complex forming
   H+ + NADPH + 2 2 4 6 Trinitrotoluene Meisenheimer monohydride complex -> NADP+ + 2 2 4 6 trinitrotoluene Meisenheimer dihydride complex  (cytosol)

11. 2 4 6 trinitrotoluene extrusion pump
   H+ [periplasm] + 2 4 6 Trinitrotoluene [cytosol] -> H+ [cytosol] + 2 4 6 Trinitrotoluene [extracellular space]
   Genes: k141_1649_343 and k141_1649_344 and k141_1649_345